Chloroalkane and chloroalkene degradation in Bacillus anthracis (strain A0248)
Subsystem of Path2Models BMID000000141854, a genome-scale metabolic model of Bacillus anthracis (strain A0248). It holds 6 reactions and 10 genes.
The model assigns no subsystems; reactions are grouped by the KEGG pathway of their KEGG reaction, so a group may be only a fragment of its pathway. Arrows are two-way because the pipeline did not curate directions.

reaction | equation | compartment | EC | gene rule | PMID
MNXR15972_i: trans-3-Chloro-2-propene-1-ol:NAD+ oxidoreductase | H(+) + NADH(2-) + trans-3-Chloroallyl aldehyde <-> 3-chloroprop-2-en-1-ol + NAD(+) | intracellular | 1.1.1.1 | BAA_2330 or BAA_2648 or BAA_3180 or BAA_3595 or BAA_4619 | -
MNXR15973_i: cis-3-chloro-2-propene-1-ol:NAD+ oxidoreductase | H(+) + NADH(2-) + cis-3-Chloroallyl aldehyde <-> cis-3-chloroprop-2-en-1-ol + NAD(+) | intracellular | 1.1.1.1 | BAA_2330 or BAA_2648 or BAA_3180 or BAA_3595 or BAA_4619 | -
MNXR16009_i: Chloroacetaldehyde:NAD+ oxidoreductase | 2 H(+) + NADH(2-) + chloroacetate <-> chloroacetaldehyde + H2O + NAD(+) | intracellular | 1.2.1.-, 1.2.1.3 | BAA_1364 or BAA_2893 or BAA_3638 | -
MNXR15975_i: R05237 | H2O + trans-3-Chloroallyl aldehyde <-> 2 H(+) + 3-chloroacrylate | intracellular | 1.2.1.3 | BAA_1364 or BAA_2893 or BAA_3638 | -
MNXR59811_i: R05238 | H2O + cis-3-Chloroallyl aldehyde <-> 2 H(+) + cis-3-Chloroacrylic acid | intracellular | 1.2.1.3 | BAA_1364 or BAA_2893 or BAA_3638 | -
MNXR9912_i: Chloroacetic acid halidohydrolase | H(+) + glycolate + Cl(-) <-> chloroacetate + H2O | intracellular | 3.8.1.10, 3.8.1.2, 3.8.1.3, 3.8.1.9 | BAA_3426 or BAA_5686 | -

Genes: BAA_2330, BAA_2648, BAA_3180, BAA_3595, BAA_4619, BAA_1364, BAA_2893, BAA_3638, BAA_3426, BAA_5686